Pathway: Carbon metabolism - Akkermansia massiliensis
KEGG pathway amak01200
Organism: Akkermansia massiliensis (Prokaryotes > Bacteria > Verrucomicrobiota > Akkermansia)
Projected from a reference pathway through KEGG orthologs, so not all of it need apply to this organism.
Class: Pathway map

Glycolysis (Embden-Meyerhof pathway), glucose => pyruvate (module M00001, complete in this genome)
Step 1: alpha-D-Glucose => alpha-D-Glucose 6-phosphate. ATP + alpha-D-Glucose <=> ADP + alpha-D-Glucose 6-phosphate (R01786, EC 2.7.1.2). Catalysed by glucokinase: J5W79_00725, J5W79_04335.
Step 2: alpha-D-Glucose 6-phosphate <=> D-Fructose 6-phosphate (R13199, EC 5.3.1.9). Catalysed by glucose-6-phosphate isomerase: J5W79_11005.
Step 3: D-Fructose 6-phosphate => D-Fructose 1,6-bisphosphate. ATP + D-Fructose 6-phosphate <=> ADP + D-Fructose 1,6-bisphosphate (R00756, EC 2.7.1.11). Catalysed by 6-phosphofructokinase 1: J5W79_01375; ATP-dependent phosphofructokinase / diphosphate-dependent phosphofructokinase: J5W79_08570, J5W79_09760.
Step 4: D-Fructose 1,6-bisphosphate <=> Glycerone phosphate + D-Glyceraldehyde 3-phosphate (R01068, EC 4.1.2.13). Catalysed by fructose-bisphosphate aldolase, class II: fbaA (J5W79_06475).
Step 5: Glycerone phosphate <=> D-Glyceraldehyde 3-phosphate. D-Glyceraldehyde 3-phosphate <=> Glycerone phosphate (R01015, EC 5.3.1.1). Catalysed by triosephosphate isomerase (TIM): J5W79_07445.
Step 6: D-Glyceraldehyde 3-phosphate <=> 3-Phospho-D-glyceroyl phosphate. D-Glyceraldehyde 3-phosphate + Orthophosphate + NAD+ <=> 3-Phospho-D-glyceroyl phosphate + NADH + H+ (R01061, EC 1.2.1.12). Catalysed by glyceraldehyde 3-phosphate dehydrogenase (phosphorylating): gap (J5W79_08035).
Step 7: 3-Phospho-D-glyceroyl phosphate <=> 3-Phospho-D-glycerate. ATP + 3-Phospho-D-glycerate <=> ADP + 3-Phospho-D-glyceroyl phosphate (R01512, EC 2.7.2.3). Catalysed by phosphoglycerate kinase: J5W79_08040.
Step 8: 3-Phospho-D-glycerate <=> 2-Phospho-D-glycerate. 2-Phospho-D-glycerate <=> 3-Phospho-D-glycerate (R01518, EC 5.4.2.11, 5.4.2.12). Catalysed by 2,3-bisphosphoglycerate-dependent phosphoglycerate mutase: gpmA (J5W79_06190); 2,3-bisphosphoglycerate-independent phosphoglycerate mutase: J5W79_01975.
Step 9: 2-Phospho-D-glycerate <=> Phosphoenolpyruvate. 2-Phospho-D-glycerate <=> Phosphoenolpyruvate + H2O (R00658, EC 4.2.1.11). Catalysed by enolase 1/2/3: eno (J5W79_03970), eno (J5W79_05715).
Step 10: Phosphoenolpyruvate => Pyruvate. ATP + Pyruvate <=> ADP + Phosphoenolpyruvate (R00200, EC 2.7.1.40). Catalysed by pyruvate kinase: pyk (J5W79_02650).

Citrate cycle (TCA cycle, Krebs cycle) (module M00009, complete in this genome)
Step 1: Acetyl-CoA + Oxaloacetate <=> Citrate. Citrate + CoA <=> Acetyl-CoA + H2O + Oxaloacetate (R00351, EC 2.3.3.1). Catalysed by citrate synthase: J5W79_09190.
Step 2: Citrate => Isocitrate. Citrate <=> cis-Aconitate + H2O (R01325, EC 4.2.1.3). Catalysed by aconitate hydratase: acnA (J5W79_05425). Then: Isocitrate <=> cis-Aconitate + H2O (R01900, EC 4.2.1.3). Catalysed by aconitate hydratase: acnA. Alternatively: Citrate <=> Isocitrate (R01324, EC 4.2.1.3). Catalysed by aconitate hydratase: acnA.
Step 3: Isocitrate => 2-Oxoglutarate. Isocitrate + NADP+ <=> Oxalosuccinate + NADPH + H+ (R01899, EC 1.1.1.42). Catalysed by isocitrate dehydrogenase: icd (J5W79_11565). Then: Oxalosuccinate <=> 2-Oxoglutarate + CO2 (R00268, EC 1.1.1.42). Catalysed by isocitrate dehydrogenase: icd. Alternatively: Isocitrate + NADP+ <=> 2-Oxoglutarate + CO2 + NADPH + H+ (R00267, EC 1.1.1.42). Catalysed by isocitrate dehydrogenase: icd.
Step 4: 2-Oxoglutarate + Enzyme N6-(lipoyl)lysine => [Dihydrolipoyllysine-residue succinyltransferase] S-succinyldihydrolipoyllysine. 2-Oxoglutarate + Thiamin diphosphate <=> 3-Carboxy-1-hydroxypropyl-ThPP + CO2 (R00621, EC 1.2.4.2). Catalysed by 2-oxoglutarate dehydrogenase E1 component: J5W79_09895. Then: 3-Carboxy-1-hydroxypropyl-ThPP + Enzyme N6-(lipoyl)lysine <=> [Dihydrolipoyllysine-residue succinyltransferase] S-succinyldihydrolipoyllysine + Thiamin diphosphate (R03316, EC 1.2.4.2). Catalysed by 2-oxoglutarate dehydrogenase E1 component: J5W79_09895. Alternatively: 2-Oxoglutarate + Enzyme N6-(lipoyl)lysine <=> [Dihydrolipoyllysine-residue succinyltransferase] S-succinyldihydrolipoyllysine + CO2 (R01700, EC 1.2.4.2). Catalysed by 2-oxoglutarate dehydrogenase E1 component: J5W79_09895.
Step 5: [Dihydrolipoyllysine-residue succinyltransferase] S-succinyldihydrolipoyllysine => Succinyl-CoA + Enzyme N6-(dihydrolipoyl)lysine. Succinyl-CoA + Enzyme N6-(dihydrolipoyl)lysine <=> CoA + [Dihydrolipoyllysine-residue succinyltransferase] S-succinyldihydrolipoyllysine (R02570, EC 2.3.1.61). Catalysed by 2-oxoglutarate dehydrogenase E2 component (dihydrolipoamide succinyltransferase): sucB (J5W79_09890).
Step 6: Enzyme N6-(dihydrolipoyl)lysine => Enzyme N6-(lipoyl)lysine. Enzyme N6-(dihydrolipoyl)lysine + NAD+ <=> Enzyme N6-(lipoyl)lysine + NADH + H+ (R07618, EC 1.8.1.4). Catalysed by dihydrolipoyl dehydrogenase: lpdA (J5W79_09875).
Step 7: Succinyl-CoA <=> Succinate. ATP + Succinate + CoA <=> ADP + Orthophosphate + Succinyl-CoA (R00405, EC 6.2.1.5). Catalysed by succinyl-CoA synthetase alpha subunit: sucD (J5W79_10125); succinyl-CoA synthetase beta subunit: sucC (J5W79_10130).
Step 8: Succinate <=> Fumarate. Quinone + Succinate <=> Hydroquinone + Fumarate (R02164, EC 1.3.5.1). Catalysed by succinate dehydrogenase flavoprotein subunit: J5W79_04930; succinate dehydrogenase iron-sulfur subunit: J5W79_04935; succinate dehydrogenase cytochrome b subunit: J5W79_04925.
Step 9: Fumarate <=> (S)-Malate. (S)-Malate <=> Fumarate + H2O (R01082, EC 4.2.1.2). Catalysed by fumarate hydratase, class I: J5W79_12605.
Step 10: (S)-Malate <=> Oxaloacetate. (S)-Malate + NAD+ <=> Oxaloacetate + NADH + H+ (R00342, EC 1.1.1.37). Catalysed by malate dehydrogenase: J5W79_08155.

Glycine cleavage system (module M00621, complete in this genome)
Step 1: Glycine + Lipoylprotein <=> [Protein]-S8-aminomethyldihydrolipoyllysine + CO2 (R03425, EC 1.4.4.2). Catalysed by glycine cleavage system P protein (glycine dehydrogenase): gcvP (J5W79_02735).
Step 2: [Protein]-S8-aminomethyldihydrolipoyllysine + Tetrahydrofolate <=> Dihydrolipoylprotein + 5,10-Methylenetetrahydrofolate + Ammonia (R04125, EC 2.1.2.10). Catalysed by glycine cleavage system T protein (aminomethyltransferase): gcvT (J5W79_02725).
Step 3: Dihydrolipoylprotein => Lipoylprotein. Dihydrolipoylprotein + NAD+ <=> Lipoylprotein + NADH + H+ (R03815, EC 1.8.1.4). Catalysed by dihydrolipoyl dehydrogenase: lpdA.
Step 4: From the substrate of step 2: Glycine + Tetrahydrofolate => Ammonia + 5,10-Methylenetetrahydrofolate. Glycine + Tetrahydrofolate + NAD+ <=> 5,10-Methylenetetrahydrofolate + Ammonia + CO2 + NADH + H+ (R01221, EC 1.4.1.27). Catalysed by glycine cleavage system P protein (glycine dehydrogenase): gcvP; dihydrolipoyl dehydrogenase: lpdA; glycine cleavage system T protein (aminomethyltransferase): gcvT; glycine cleavage system H protein: gcvH (J5W79_02730).

Pyruvate oxidation, pyruvate => acetyl-CoA (module M00307, complete in this genome)
Step 1: Pyruvate + Thiamin diphosphate => 2-(alpha-Hydroxyethyl)thiamine diphosphate. Reaction R00014. No gene is listed for this step.
Step 2: 2-(alpha-Hydroxyethyl)thiamine diphosphate + Enzyme N6-(lipoyl)lysine => [Dihydrolipoyllysine-residue acetyltransferase] S-acetyldihydrolipoyllysine + Thiamin diphosphate. Reaction R03270. No gene is listed for this step.
Step 3: [Dihydrolipoyllysine-residue acetyltransferase] S-acetyldihydrolipoyllysine => Acetyl-CoA + Enzyme N6-(dihydrolipoyl)lysine. Acetyl-CoA + Enzyme N6-(dihydrolipoyl)lysine <=> CoA + [Dihydrolipoyllysine-residue acetyltransferase] S-acetyldihydrolipoyllysine (R02569, EC 2.3.1.12). Catalysed by pyruvate dehydrogenase E2 component (dihydrolipoyllysine-residue acetyltransferase): J5W79_05115.
  Alternative to steps 1-3: Pyruvate => Acetyl-CoA. Pyruvate + CoA + NAD+ <=> Acetyl-CoA + CO2 + NADH + H+ (R00209, EC 1.2.1.104). Catalysed by dihydrolipoyl dehydrogenase: lpdA; pyruvate dehydrogenase E2 component (dihydrolipoyllysine-residue acetyltransferase): J5W79_05115. Alternatively: 2 Reduced ferredoxin + Acetyl-CoA + CO2 + 2 H+ <=> 2 Oxidized ferredoxin + Pyruvate + CoA (R01196, EC 1.2.7.1). Catalysed by pyruvate-ferredoxin/flavodoxin oxidoreductase: nifJ (J5W79_06015). Alternatively: Pyruvate + CoA + Oxidized flavodoxin <=> Acetyl-CoA + CO2 + Reduced flavodoxin (R10866, EC 1.2.8.1). Catalysed by pyruvate-ferredoxin/flavodoxin oxidoreductase: nifJ.
Step 4: Enzyme N6-(dihydrolipoyl)lysine => Enzyme N6-(lipoyl)lysine. Reaction R07618 (lpdA), as in step 6 of module M00009.

Cysteine biosynthesis, serine => cysteine (module M00021, complete in this genome)
Step 1: L-Serine => O-Acetyl-L-serine. L-Serine + Acetyl-CoA <=> O-Acetyl-L-serine + CoA (R00586, EC 2.3.1.30). Catalysed by serine O-acetyltransferase: cysE (J5W79_03210).
Step 2: O-Acetyl-L-serine + Hydrogen sulfide => L-Cysteine. O-Acetyl-L-serine + Hydrogen sulfide <=> L-Cysteine + Acetate (R00897, EC 2.5.1.47). Catalysed by cysteine synthase: cysK (J5W79_10845).

CAM (Crassulacean acid metabolism), light (module M00169, complete in this genome)
Step 1: (S)-Malate <=> Pyruvate + CO2. (S)-Malate + NADP+ <=> Pyruvate + CO2 + NADPH + H+ (R00216, EC 1.1.1.40). Catalysed by malate dehydrogenase (oxaloacetate-decarboxylating)(NADP+): J5W79_12405.
Step 2: Pyruvate => Phosphoenolpyruvate. ATP + Pyruvate + Orthophosphate <=> AMP + Phosphoenolpyruvate + Diphosphate (R00206, EC 2.7.9.1). Catalysed by pyruvate, orthophosphate dikinase: J5W79_11015.

Reductive pentose phosphate cycle (Calvin cycle) (module M00165, partly present)
Step 1: CO2 + D-Ribulose 1,5-bisphosphate => 3-Phospho-D-glycerate. Reaction R00024. No gene is listed for this step.
Step 2: 3-Phospho-D-glycerate <=> 3-Phospho-D-glyceroyl phosphate. Reaction R01512 (J5W79_08040), as in step 7 of module M00001.
Step 3: 3-Phospho-D-glyceroyl phosphate <=> D-Glyceraldehyde 3-phosphate. Reaction R01061 (gap), as in step 6 of module M00001.
Step 4: D-Glyceraldehyde 3-phosphate <=> Glycerone phosphate. Reaction R01015 (J5W79_07445), as in step 5 of module M00001.
Step 5: D-Glyceraldehyde 3-phosphate + Glycerone phosphate <=> D-Fructose 1,6-bisphosphate. Reaction R01068 (fbaA), as in step 4 of module M00001.
Step 6: D-Fructose 1,6-bisphosphate => D-Fructose 6-phosphate. Reaction R00762. No gene is listed for this step.
Step 7: D-Fructose 6-phosphate + D-Glyceraldehyde 3-phosphate <=> D-Erythrose 4-phosphate + D-Xylulose 5-phosphate (R01067, EC 2.2.1.1). Catalysed by transketolase: tkt (J5W79_03245).
Step 8: D-Erythrose 4-phosphate + Glycerone phosphate => Sedoheptulose 1,7-bisphosphate. Sedoheptulose 1,7-bisphosphate <=> Glycerone phosphate + D-Erythrose 4-phosphate (R01829, EC 4.1.2.13). Catalysed by fructose-bisphosphate aldolase, class II: fbaA.
Step 9: From the product of step 7: D-Erythrose 4-phosphate + D-Fructose 6-phosphate <=> Sedoheptulose 7-phosphate + D-Glyceraldehyde 3-phosphate. Reaction R08575. No gene is listed for this step.
Step 10: From the product of step 8: Sedoheptulose 1,7-bisphosphate => Sedoheptulose 7-phosphate. Reaction R01845. No gene is listed for this step.
Step 11: Sedoheptulose 7-phosphate + D-Glyceraldehyde 3-phosphate <=> D-Ribose 5-phosphate + D-Xylulose 5-phosphate (R01641, EC 2.2.1.1). Catalysed by transketolase: tkt.
Step 12: D-Ribose 5-phosphate <=> D-Ribulose 5-phosphate. Reaction R01056. No gene is listed for this step.
Step 13: From the product of step 11: D-Xylulose 5-phosphate <=> D-Ribulose 5-phosphate. D-Ribulose 5-phosphate <=> D-Xylulose 5-phosphate (R01529, EC 5.1.3.1). Catalysed by ribulose-phosphate 3-epimerase: rpe (J5W79_09670).
Step 14: D-Ribulose 5-phosphate => D-Ribulose 1,5-bisphosphate. Reaction R01523. No gene is listed for this step.

Semi-phosphorylative Entner-Doudoroff pathway, gluconate => glycerate-3P (module M00308, partly present)
Step 1: D-Gluconic acid => 2-Dehydro-3-deoxy-D-gluconate. Reaction R01538. No gene is listed for this step.
Step 2: 2-Dehydro-3-deoxy-D-gluconate => 2-Dehydro-3-deoxy-6-phospho-D-gluconate. ATP + 2-Dehydro-3-deoxy-D-gluconate <=> ADP + 2-Dehydro-3-deoxy-6-phospho-D-gluconate (R01541, EC 2.7.1.45). Catalysed by 2-dehydro-3-deoxygluconokinase: J5W79_10680.
Step 3: 2-Dehydro-3-deoxy-6-phospho-D-gluconate <=> D-Glyceraldehyde 3-phosphate + Pyruvate (R05605, EC 4.1.2.14). Catalysed by 2-dehydro-3-deoxyphosphogluconate aldolase / (4S)-4-hydroxy-2-oxoglutarate aldolase: eda (J5W79_10695).
Step 4: D-Glyceraldehyde 3-phosphate <=> 3-Phospho-D-glyceroyl phosphate. Reaction R01061 (gap), as in step 6 of module M00001.
Step 5: 3-Phospho-D-glyceroyl phosphate <=> 3-Phospho-D-glycerate. Reaction R01512 (J5W79_08040), as in step 7 of module M00001.

Propanoyl-CoA metabolism, propanoyl-CoA => succinyl-CoA (module M00741, partly present)
Step 1: Propanoyl-CoA => (S)-Methylmalonyl-CoA. Reaction R01859. No gene is listed for this step.
Step 2: (S)-Methylmalonyl-CoA => (R)-Methylmalonyl-CoA. (R)-Methylmalonyl-CoA <=> (S)-Methylmalonyl-CoA (R02765, EC 5.1.99.1). Catalysed by methylmalonyl-CoA/ethylmalonyl-CoA epimerase: mce (J5W79_01325).
Step 3: (R)-Methylmalonyl-CoA <=> Succinyl-CoA (R00833, EC 5.4.99.2). Catalysed by methylmalonyl-CoA mutase: J5W79_10985, scpA (J5W79_10990).

Further reactions
  (2S)-Ethylmalonyl-CoA <=> (2R)-Ethylmalonyl-CoA (R09979, EC 5.1.99.1). Catalysed by methylmalonyl-CoA/ethylmalonyl-CoA epimerase: mce.
  Pyruvate => Oxaloacetate. ATP + Pyruvate + HCO3- <=> ADP + Orthophosphate + Oxaloacetate (R00344, EC 6.4.1.1). Catalysed by pyruvate carboxylase subunit B: J5W79_10710.
  Hydrogen peroxide => Oxygen. 2 Hydrogen peroxide <=> Oxygen + 2 H2O (R00009, EC 1.11.1.6). Catalysed by catalase: J5W79_03235, katE (J5W79_12195).
  Glycine => L-Serine. 5,10-Methylenetetrahydrofolate + Glycine + H2O <=> Tetrahydrofolate + L-Serine (R00945, EC 2.1.2.1). Catalysed by glycine hydroxymethyltransferase: rpiB (J5W79_09545).
  Acetyl phosphate <=> Acetyl-CoA. Acetyl-CoA + Orthophosphate <=> CoA + Acetyl phosphate (R00230, EC 2.3.1.8). Catalysed by phosphate acetyltransferase: J5W79_08090.
  Formate + Tetrahydrofolate => 10-Formyltetrahydrofolate. Tetrahydrofolate + Formate + ATP <=> ADP + Orthophosphate + 10-Formyltetrahydrofolate (R00943, EC 6.3.4.3). Catalysed by formate--tetrahydrofolate ligase: J5W79_11670.
  10-Formyltetrahydrofolate => 5,10-Methenyltetrahydrofolate. 5,10-Methenyltetrahydrofolate + H2O <=> 10-Formyltetrahydrofolate + H+ (R01655, EC 3.5.4.9). Catalysed by methylenetetrahydrofolate dehydrogenase (NADP+) / methenyltetrahydrofolate cyclohydrolase: folD (J5W79_09600).
  5,10-Methenyltetrahydrofolate => 5,10-Methylenetetrahydrofolate. 5,10-Methylenetetrahydrofolate + NADP+ <=> 5,10-Methenyltetrahydrofolate + NADPH (R01220, EC 1.5.1.5). Catalysed by methylenetetrahydrofolate dehydrogenase (NADP+) / methenyltetrahydrofolate cyclohydrolase: folD.
  5,10-Methylenetetrahydrofolate => 5-Methyltetrahydrofolate. 5-Methyltetrahydrofolate + NAD+ <=> 5,10-Methylenetetrahydrofolate + NADH + H+ (R07168, EC 1.5.1.54). Catalysed by methylenetetrahydrofolate reductase (NADH): metF (J5W79_04560).
  3-Phospho-D-glycerate => 3-Phosphonooxypyruvate. 3-Phospho-D-glycerate + NAD+ <=> 3-Phosphonooxypyruvate + NADH + H+ (R01513, EC 1.1.1.95). Catalysed by D-3-phosphoglycerate dehydrogenase / 2-oxoglutarate reductase: J5W79_06585.
  D-Ribose 5-phosphate <=> 5-Phospho-alpha-D-ribose 1-diphosphate. ATP + D-Ribose 5-phosphate <=> AMP + 5-Phospho-alpha-D-ribose 1-diphosphate (R01049, EC 2.7.6.1). Catalysed by ribose-phosphate pyrophosphokinase: J5W79_08510.
  (Z)-But-2-ene-1,2,3-tricarboxylate <=> (2S,3R)-3-Hydroxybutane-1,2,3-tricarboxylate. (2S,3R)-3-Hydroxybutane-1,2,3-tricarboxylate <=> (Z)-But-2-ene-1,2,3-tricarboxylate + H2O (R04425, EC 4.2.1.99). Catalysed by aconitate hydratase A / 2-methylisocitrate dehydratase: acnA.
  2-Oxoglutarate => Succinyl-CoA. 2-Oxoglutarate + CoA + NAD+ <=> Succinyl-CoA + CO2 + NADH + H+ (R08549, EC 1.2.1.105). Catalysed by 2-oxoglutarate dehydrogenase E1 component: J5W79_09895; dihydrolipoyl dehydrogenase: lpdA; 2-oxoglutarate dehydrogenase E2 component (dihydrolipoamide succinyltransferase): sucB.
  alpha-D-Glucose 6-phosphate <=> beta-D-Fructose 6-phosphate (R02740, EC 5.3.1.9). Catalysed by glucose-6-phosphate isomerase: J5W79_11005.
  L-Serine => Ammonia + Pyruvate. L-Serine <=> Pyruvate + Ammonia (R00220, EC 4.3.1.17, 4.3.1.19). Catalysed by L-serine dehydratase: J5W79_03445; threonine dehydratase: J5W79_07295.

Modules complete in this genome
  Cysteine biosynthesis, serine => cysteine (M00021)
  Citrate cycle, first carbon oxidation, oxaloacetate => 2-oxoglutarate (M00010)
  Citrate cycle, second carbon oxidation, 2-oxoglutarate => oxaloacetate (M00011)
  Glycolysis, core module involving three-carbon compounds (M00002)
  PRPP biosynthesis, ribose-5P => PRPP (M00005)
  Glycolysis (Embden-Meyerhof pathway), glucose => pyruvate (M00001)
  Citrate cycle (TCA cycle, Krebs cycle) (M00009)
  Glycine cleavage system (M00621)
  Pyruvate oxidation, pyruvate => acetyl-CoA (M00307)
  CAM (Crassulacean acid metabolism), light (M00169)
